One subsystem of AGORA2 Escherichia coli P0305260 4, a genome-scale metabolic model of Escherichia coli P0305260 4, version 2.01: 4 reactions and 2 genes.

reaction | equation | compartment | EC | gene rule | PMID
a-galactosidase (stachyose) | H2O + Stachyose <=> D-Galactose + Raffinose | cytosol | 3.2.1.22 | ECP03052604_RS22200 | -
Raffinose galactohydrolase | H2O + Raffinose => D-Galactose + Sucrose | cytosol | 3.2.1.22 | ECP03052604_RS22200 | -
raffinose hydrolyzing enzyme | H2O + Raffinose => D-Fructose + Melibiose | cytosol | 3.2.1.26 | ECP03052604_RS24590 | -
a-galactosidase (melibiose) | H2O + Melibiose => D-Galactose + D-glucose | cytosol | 3.2.1.22 | ECP03052604_RS22200 | -

Subsystem: Plant polysaccharide degradation